Purine catabolism in Staphylococcus aureus subsp aureus VRS9
Subsystem of AGORA2 Staphylococcus aureus subsp aureus VRS9, a genome-scale metabolic model of Staphylococcus aureus subsp aureus VRS9, version 2.01. It holds 10 reactions and 9 genes.

reaction | equation | compartment | EC | gene rule | PMID
5AIZCDC: 5aizc decarboxylase | 5-amino-1-(5-phospho-D-ribosyl)imidazole-4-carboxylate + proton -> 5-amino-1-(5-phospho-D-ribosyl)imidazole + Carbon dioxide | cytosol | 4.1.1.21 | (MQQ_RS10285 and MQQ_RS10290) or MQQ_RS10290 or MQQ_RS10285 | -
ADNUC: adenosine hydrolase | Adenosine + Water -> Adenine + D-ribose | cytosol | 3.2.2.8 | MQQ_RS06665 | -
PUNP2: Purine-Nucleoside Phosphorylase (Deoxyadenosine) | 2-deoxyadenosine + hydrogenphosphate <-> 2-Deoxy-D-ribose 1-phosphate + Adenine | cytosol | 2.4.2.1 | MQQ_RS15935 or MQQ_RS06155 | -
PUNP4: Purine-Nucleoside Phosphorylase (Deoxyguanosine) | Deoxyguanosine + hydrogenphosphate <-> 2-Deoxy-D-ribose 1-phosphate + Guanine | cytosol | 2.4.2.1, 2.4.2.4 | MQQ_RS06155 or MQQ_RS15935 | -
PUNP6: Purine-Nucleoside Phosphorylase (Deoxyinosine) | Deoxyinosine + hydrogenphosphate <-> 2-Deoxy-D-ribose 1-phosphate + Hypoxanthine | cytosol | 2.4.2.1, 2.4.2.4 | MQQ_RS15935 or MQQ_RS06155 | -
PUNP5: Purine-Nucleoside Phosphorylase (Inosine) | Inosine + hydrogenphosphate <-> Hypoxanthine + alpha-D-Ribose 1-phosphate | cytosol | 2.4.2.1, 2.4.2.15 | MQQ_RS15935 or MQQ_RS06155 | -
PUNP3: Purine-Nucleoside Phosphorylase (Guanosine) | Guanosine + hydrogenphosphate <-> Guanine + alpha-D-Ribose 1-phosphate | cytosol | 2.4.2.1, 2.4.2.15 | MQQ_RS06155 or MQQ_RS15935 | -
NTD11: 5-Nucleotidase (IMP) | Water + IMP -> Inosine + hydrogenphosphate | cytosol | 3.1.3.5, 3.1.3.99 | MQQ_RS18940 | -
XPPT: xanthine phosphoribosyltransferase | 5-Phospho-alpha-D-ribose 1-diphosphate + Xanthine -> Diphosphate + Xanthosine 5-phosphate | cytosol | 2.4.2.22, 2.4.2.8 | 1116222.3.368.peg | -
XPPTr: Xanthine phosphoribosyltransferase, reversible | Diphosphate + Xanthosine 5-phosphate <-> 5-Phospho-alpha-D-ribose 1-diphosphate + Xanthine | cytosol | 2.4.2.22, 2.4.2.8 | MQQ_RS07840 or MQQ_RS07365 | -

Genes: MQQ_RS10285, MQQ_RS10290, MQQ_RS06665, MQQ_RS18940, MQQ_RS15935, MQQ_RS06155, 1116222.3.368.peg, MQQ_RS07840, MQQ_RS07365